L-leucine biosynthesis in Phycisphaera mikurensis
Subsystem of Phycisphaera-mikurensis (paromita98/RECONSTRUCTION-OF-GENOME-SCALE-METABOLIC-MODEL), a genome-scale metabolic model of Phycisphaera mikurensis. It holds 10 reactions and 3 genes.

reaction | equation | compartment | EC | gene rule | PMID
(2R,3S)-3-methylmalate:NAD+ oxidoreductase | NAD + D-erythro-3-Methylmalate → CO2 + NADH + 2-Oxobutyrate | cytosol | 1.1.1.85 | NC_017080_1_3472747_3473721 | -
L-Leucine:2-oxoglutarate aminotransferase | 2-Oxoglutarate + L-Leucine ⇌ L-Glutamate + 4MOP | cytosol | 2.6.1.42 | - | -
L-Valine:2-oxoglutarate aminotransferase | 2-Oxoglutarate + L-Valine ⇌ L-Glutamate + 3-Methyl-2-oxobutanoate | cytosol | 2.6.1.42 | - | -
L-Isoleucine:2-oxoglutarate aminotransferase | 2-Oxoglutarate + L-Isoleucine ⇌ L-Glutamate + 3MOP | cytosol | 2.6.1.42 | - | -
acetyl-CoA:3-methyl-2-oxobutanoate C-acetyltransferase (thioester-hydrolysing, carboxymethyl-forming) | H2O + Acetyl-CoA + 3-Methyl-2-oxobutanoate → H+ + CoA + 2-Isopropylmalate | cytosol | 2.3.3.13, 4.1.3.12 | NC_017080_1_3168616_3170139 | -
2-Isopropylmalate hydro-lyase | 2-Isopropylmalate ⇌ H2O + 2-Isopropylmaleate | cytosol | 4.2.1.33 | NC_017080_1_2174414_2175802 | -
3-Isopropylmalate hydro-lyase | 3-Isopropylmalate ⇌ H2O + 2-Isopropylmaleate | cytosol | 4.2.1.33 | NC_017080_1_2174414_2175802 | -
3-isopropylmalate dehydratase | 2-Isopropylmalate ⇌ 3-Isopropylmalate | cytosol | 4.2.1.33 | NC_017080_1_2174414_2175802 | -
3-Isopropylmalate:NAD+ oxidoreductase | NAD + 3-Isopropylmalate ⇌ H+ + NADH + 2-isopropyl-3-oxosuccinate | cytosol | 1.1.1.85 | NC_017080_1_3472747_3473721 | -
3-isopropylmalate dehydrogenase | NAD + 3-Isopropylmalate → CO2 + NADH + 4MOP | cytosol | 1.1.1.85 | NC_017080_1_3472747_3473721 | -